1261064.4 (emmamglass/bacterialvaginosis_interactions): Ubiquinone and other terpenoid-quinone biosynthesis
Organism: Gardnerella vaginalis JCP8066
7 reactions and 4 genes.
The model file names no subsystems; reactions are grouped by the subsystem or pathway that their identifiers have in BiGG, VMH, KEGG or MetaCyc, so a group may be only a fragment of its pathway.
Identifiers like gvh:HMPREF9231_0993 are KEGG genes, often of other species, which seem to stand in for this genome's matching genes.

1. rxn04673, EC 2.5.1.-
   1-4-Dihydroxy-2-naphthoate + Phytyl diphosphate => Demethylphylloquinone + CO2 + PPi + 2 H+  (cytosol)
   Genes: gvh:HMPREF9231_0993

2. rxn04674, EC 2.1.1.163
   S-Adenosyl-L-methionine + Demethylphylloquinone => Vitamin K1 + S-Adenosyl-homocysteine + H+  (cytosol)
   Genes: limn:HKT17_03515

3. R08774, EC 2.1.1.201
   2-Polyprenyl-6-methoxy-1,4-benzoquinone + S-Adenosyl-L-methionine <=> 2-Polyprenyl-3-methyl-6-methoxy-1,4-benzoquinone + S-Adenosyl-homocysteine + H+  (cytosol)
   Genes: limn:HKT17_03515

4. S-Adenosyl-L-Methione:Demethylmenaquinone Methyltransferase, EC 2.1.1.163
   S-Adenosyl-L-methionine + 2dmmq7 <=> mql7 + S-Adenosyl-homocysteine + H+  (cytosol)
   Genes: limn:HKT17_03515

5. S-adenosyl-L-methione:demethylmenaquinol methyltransferase, EC 2.1.1.163
   Demethylmenaquinol + S-Adenosyl-L-methionine <=> Menaquinol + S-Adenosyl-homocysteine + H+  (cytosol)
   Genes: limn:HKT17_03515

6. Tyrosine Transaminase, EC 2.6.1.1, 2.6.1.5, 2.6.1.57
   L-Tyrosine + 2-Oxoglutarate <=> L-Glutamate + p-hydroxyphenylpyruvate  (cytosol)
   Genes: gvg:HMPREF0421_20325 or gvg:HMPREF0421_21299

7. rxn03397_c, EC 2.1.1.201
   2-Octaprenyl-6-methoxy-1,4-benzoquinone + S-Adenosyl-L-methionine => 2-Octaprenyl-3-methyl-6-methoxy-1,4-benzoquinone + S-Adenosyl-homocysteine + H+  (cytosol)
   Genes: limn:HKT17_03515

Genes: gvh:HMPREF9231_0993, gvg:HMPREF0421_20325, gvg:HMPREF0421_21299, limn:HKT17_03515